bin21.fa_assembly.RAST.mdl (vicru93/Community-scale-metabolic-modelling-in-AD): superpathway of chorismate metabolism
Organism: an organism or community that the file does not name
5 reactions and 6 genes.
The model file names no subsystems; reactions are grouped by the subsystem or pathway that their identifiers have in BiGG, VMH, KEGG or MetaCyc, so a group may be only a fragment of its pathway.

reaction | equation | compartment | EC | gene rule | PMID
1,4-dihydroxy-2-naphthoate octaprenyltransferase | 1-4-Dihydroxy-2-naphthoate + Farnesylfarnesylgeraniol → CO2 + PPi + 2-Demethylmenaquinol 8 | cytosol | 2.5.1.74 | bin21.fa_assembly.RAST.CDS.1511_mRNA and bin21.fa_assembly.RAST.CDS.1511 | -
S-adenosylmethione:2-demthylmenaquinole methyltransferase (menaquinone 8) | S-Adenosyl-L-methionine + 2-Demethylmenaquinol 8 ⇌ S-Adenosyl-homocysteine + H+ + Menaquinol 8 | cytosol | 2.1.1.163 | bin21.fa_assembly.RAST.CDS.1614_mRNA and bin21.fa_assembly.RAST.CDS.1614 | -
GTP 7,8-8,9-dihydrolase | H2O + GTP → Formate + H+ + 7,8-Dihydroneopterin 3'-triphosphate | cytosol | 3.5.4.16 | bin21.fa_assembly.RAST.CDS.1542 and bin21.fa_assembly.RAST.CDS.1142 | -
5-demethylubiquinone-8 methyltransferase | 2-Octaprenyl-3-methyl-5-hydroxy-6-methoxy-1,4-benzoquinol + S-Adenosyl-L-methionine → S-Adenosyl-homocysteine + H+ + Ubiquinol-8 | cytosol | 2.1.1.64 | - | -
2-Octaprenyl-6-methoxy-benzoquinol methylase | S-Adenosyl-L-methionine + 2-Octaprenyl-6-methoxy-1,4-benzoquinol → S-Adenosyl-homocysteine + H+ + 2-Octaprenyl3-methyl-6-methoxy- 1,4-benzoquinol | cytosol | 2.1.1.201 | - | -

Genes: bin21.fa_assembly.RAST.CDS.1511_mRNA, bin21.fa_assembly.RAST.CDS.1511, bin21.fa_assembly.RAST.CDS.1542, bin21.fa_assembly.RAST.CDS.1142, bin21.fa_assembly.RAST.CDS.1614_mRNA, bin21.fa_assembly.RAST.CDS.1614